Histidine metabolism in Staphylococcus aureus subsp aureus IS 99
Subsystem of AGORA2 Staphylococcus aureus subsp aureus IS 99, a genome-scale metabolic model of Staphylococcus aureus subsp aureus IS 99, version 2.01. It holds 17 reactions and 15 genes.

1. ATP phosphoribosyltransferase, EC 2.4.2.17
   ATP + 5-Phospho-alpha-D-ribose 1-diphosphate -> Diphosphate + 1-(5-Phosphoribosyl)-ATP  (cytosol)
   Genes: 904780.3.1183_2.peg

2. phosphoribosyl-ATP pyrophosphatase, EC 3.6.1.31
   H2O + 1-(5-Phosphoribosyl)-ATP -> H+ + Diphosphate + 1-(5-Phosphoribosyl)-AMP  (cytosol)
   Genes: 904780.3.1175_5_4.peg

3. phosphoribosyl-AMP cyclohydrolase, EC 3.5.4.19
   H2O + 1-(5-Phosphoribosyl)-AMP -> 1-(5-Phosphoribosyl)-5-[(5-phosphoribosylamino)methylideneamino]imidazole-4-carboxamide  (cytosol)
   Genes: 904780.3.1175_5_4.peg

4. 1-(5-phosphoribosyl)-5-[(5-phosphoribosylamino)methylideneamino)imidazole-4-carboxamide isomerase, EC 5.3.1.16
   1-(5-Phosphoribosyl)-5-[(5-phosphoribosylamino)methylideneamino]imidazole-4-carboxamide <-> 5-[(5-phospho-1-deoxyribulos-1-ylamino)methylideneamino]-1-(5-phosphoribosyl)imidazole-4-carboxamide  (cytosol)
   Genes: 904780.3.1177_6.peg

5. Imidazole-glycerol-3-phosphate synthase, EC 2.4.2.-
   L-glutamine + 5-[(5-phospho-1-deoxyribulos-1-ylamino)methylideneamino]-1-(5-phosphoribosyl)imidazole-4-carboxamide -> 5-Amino-1-(5-Phospho-D-ribosyl)imidazole-4-carboxamide + D-erythro-1-(Imidazol-4-yl)glycerol 3-phosphate + L-glutamate + H+  (cytosol)
   Genes: 904780.3.1178_7.peg

6. imidazoleglycerol-phosphate dehydratase, EC 4.2.1.19
   D-erythro-1-(Imidazol-4-yl)glycerol 3-phosphate -> H2O + 3-(Imidazol-4-yl)-2-oxopropyl phosphate  (cytosol)
   Genes: 904780.3.1179_8.peg

7. Histidinol-phosphate aminotransferase (EC 2.6.1.9)
   2-Oxoglutarate + L-Histidinol phosphate <-> L-glutamate + 3-(Imidazol-4-yl)-2-oxopropyl phosphate  (cytosol)
   Genes: IS99_RS15585 and IS99_RS10370

8. histidinol-phosphatase, EC 3.1.3.15
   H2O + L-Histidinol phosphate -> L-Histidinol + phosphate  (cytosol)

9. histidinol dehydrogenase, EC 1.1.1.23
   H2O + L-Histidinol + 2 NAD+ -> 3 H+ + L-histidine + 2 NADH  (cytosol)
   Genes: 904780.3.1181_15.peg

10. Histidase, EC 4.3.1.3
   L-histidine -> Ammonium + Urocanate  (cytosol)
   Genes: IS99_RS10585

11. Urocanase, EC 4.2.1.49
   H2O + Urocanate -> 4-Imidazolone-5-propanoate  (cytosol)
   Genes: IS99_RS12195

12. Imidazolonepropionase, EC 3.5.2.7
   4-Imidazolone-5-propanoate + H2O -> N-Formimidoyl-L-glutamate + H+  (cytosol)
   Genes: IS99_RS12190

13. formimidoylglutamase, EC 3.5.3.8
   N-Formimidoyl-L-glutamate + H2O + H+ -> Formamide + L-glutamate  (cytosol)
   Genes: IS99_RS12210

14. L-histidinol:NAD+ oxidoreductase
   L-Histidinol + NAD+ <-> H+ + L-Histidinal + NADH  (cytosol)
   Genes: IS99_RS10375

15. L-histidinal:NAD+ oxidoreductase
   H2O + L-Histidinal + NAD+ -> 2 H+ + L-histidine + NADH  (cytosol)
   Genes: IS99_RS10375

16. Imidazole Acetaldeyde Dehydrogenase, EC 1.2.1.3
   H2O + imidazole-4-acetaldehyde + NAD+ -> 2 H+ + imidazol-4-ylacetate + NADH  (cytosol)
   Genes: IS99_RS11180

17. iad[c] amidohydrolase, EC 3.5.1.4
   H2O + Indole-3-acetamide -> indole-3-acetate + Ammonium  (cytosol)
   Genes: IS99_RS09755

Genes: 904780.3.1183_2.peg, IS99_RS12210, IS99_RS10585, 904780.3.1181_15.peg, IS99_RS10375, IS99_RS15585, IS99_RS10370, 904780.3.1178_7.peg, 904780.3.1179_8.peg, IS99_RS11180, IS99_RS09755, IS99_RS12190, 904780.3.1175_5_4.peg, 904780.3.1177_6.peg, IS99_RS12195